One subsystem of Lreu_ra_me (Lactobacillus_reuteri_MM41A_GEM), a genome-scale metabolic model of Limosilactobacillus reuteri: 3 reactions and 4 genes.

1. arginine deiminase
   L-arginine + H2O <-> ammonium + L-citrulline  (unknownCompartment1)
   Genes: MBLCLPDI_00494

2. L-ornithine carbamoyltransferase;ornithine carbamoyltransferase, catabolic
   carbamoyl phosphate + L-ornithine <-> L-citrulline + H+ + phosphate  (unknownCompartment1)
   Genes: MBLCLPDI_00468

3. pyrroline-5-carboxylate reductase;PCA reductase
   (S)-1-pyrroline-5-carboxylate + NADH-P-OR-NOP + 2 H+ -> NAD(P)+ + L-proline  (unknownCompartment1)
   Genes: MBLCLPDI_00035 or MBLCLPDI_00374

Subsystem: L-proline biosynthesis II (from arginine)